One subsystem of AGORA 1.03 Oceanobacillus picturae strain S1, a genome-scale metabolic model of Oceanobacillus picturae strain S1: 178 reactions and 163 genes (part 1 of 2).

1. 1,2 diacylglycerol transport (extracellular to cytoplasm, n-C18:0)
   1,2-Diacyl-sn-glycerol (dioctadecanoyl, n-C18:0) [extracellular space] -> 1,2-Diacyl-sn-glycerol (dioctadecanoyl, n-C18:0) [cytosol]

2. meso-2,6-Diaminoheptanedioate transport via proton symport, reversible
   meso-2,6-Diaminoheptanedioate [extracellular space] + H+ [extracellular space] <-> meso-2,6-Diaminoheptanedioate [cytosol] + H+ [cytosol]

3. 3-Hydroxyphenylacetate transport in via proton symport reversible
   3-Hydroxyphenylacetate [extracellular space] + H+ [extracellular space] <-> 3-Hydroxyphenylacetate [cytosol] + H+ [cytosol]

4. (3,4-dihydroxyphenyl)acetate transport in via proton symport reversible
   (3,4-dihydroxyphenyl)acetate [extracellular space] + H+ [extracellular space] <-> (3,4-dihydroxyphenyl)acetate [cytosol] + H+ [cytosol]

5. 3-Methyl-2-oxopentanoate transport via proton symport reversible
   3-methyl-2-oxopentanoate [extracellular space] + H+ [extracellular space] <-> 3-methyl-2-oxopentanoate [cytosol] + H+ [cytosol]

6. 4-aminobenzoic acid transport via proton symport
   4-Aminobenzoate [extracellular space] + H+ [extracellular space] -> 4-Aminobenzoate [cytosol] + H+ [cytosol]

7. 4-Hydroxybenzoate transport via proton symport
   4-hydroxybenzoate [extracellular space] + H+ [extracellular space] <-> 4-hydroxybenzoate [cytosol] + H+ [cytosol]

8. Acetoacetate Transport via Proton Symport
   acetoacetate [extracellular space] + H+ [extracellular space] <-> acetoacetate [cytosol] + H+ [cytosol]
   Genes: g.242144.CDS.1799

9. Acetaldehyde Reversible Transport
   acetaldehyde [extracellular space] <-> acetaldehyde [cytosol]

10. N-Acetyl-D-glucosamine transport via PEP:Pyr PTS
   N-acetyl-D-glucosamine [extracellular space] + Phosphoenolpyruvate [cytosol] -> N-acetyl-D-glucosamine 6-phosphate(2-) [cytosol] + pyruvate [cytosol]
   Genes: unknown gene and g.242144.CDS.1563 and unknown gene and g.242144.CDS.1378

11. acetate transporter
   acetate [extracellular space] <-> acetate [cytosol]

12. Adenosine Transport Cnt3
   Adenosine [extracellular space] + H+ [extracellular space] <-> Adenosine [cytosol] + H+ [cytosol]
   Genes: g.242144.CDS.1756

13. Adenosylcobalamin transport via ABC system
   Adenosylcobalamin [extracellular space] + ATP [cytosol] + H2O [cytosol] -> Adenosylcobalamin [cytosol] + ADP [cytosol] + H+ [cytosol] + phosphate [cytosol]
   Genes: g.242144.CDS.1302 and unknown genes

14. L-alanyl-L-aspartate transport via ABC system
   L-alanyl-L-aspartate [extracellular space] + ATP [cytosol] + H2O [cytosol] -> ADP [cytosol] + L-alanyl-L-aspartate [cytosol] + H+ [cytosol] + phosphate [cytosol]
   Genes: (g.242144.CDS.218 or g.242144.CDS.1591 or g.242144.CDS.2468 or g.242144.CDS.2608 or g.242144.CDS.2429 or g.242144.CDS.3522 or g.242144.CDS.1300) or (g.242144.CDS.3729 or g.242144.CDS.2495 or g.242144.CDS.2740 or g.242144.CDS.2575 or g.242144.CDS.1090) or g.242144.CDS.2959 or (g.242144.CDS.1097 or g.242144.CDS.1999) or (g.242144.CDS.2907 or g.242144.CDS.3700 or g.242144.CDS.235 or g.242144.CDS.3238 or g.242144.CDS.1959 or g.242144.CDS.2579)

15. L-alanyl-L-glutamine transport via ABC system
   L-alanyl-L-glutamine [extracellular space] + ATP [cytosol] + H2O [cytosol] -> ADP [cytosol] + L-alanyl-L-glutamine [cytosol] + H+ [cytosol] + phosphate [cytosol]
   Genes: (g.242144.CDS.1300 or g.242144.CDS.2429 or g.242144.CDS.3522 or g.242144.CDS.2608 or g.242144.CDS.2468 or g.242144.CDS.1591 or g.242144.CDS.218) or (g.242144.CDS.2740 or g.242144.CDS.2575 or g.242144.CDS.2495 or g.242144.CDS.3729 or g.242144.CDS.1090) or g.242144.CDS.2959 or (g.242144.CDS.1999 or g.242144.CDS.1097) or (g.242144.CDS.235 or g.242144.CDS.3238 or g.242144.CDS.1959 or g.242144.CDS.2579 or g.242144.CDS.2907 or g.242144.CDS.3700)

16. L-alanyl-L-glutamate transport via ABC system
   L-alanyl-L-glutamate [extracellular space] + ATP [cytosol] + H2O [cytosol] -> ADP [cytosol] + L-alanyl-L-glutamate [cytosol] + H+ [cytosol] + phosphate [cytosol]
   Genes: (g.242144.CDS.3522 or g.242144.CDS.2429 or g.242144.CDS.1300 or g.242144.CDS.2608 or g.242144.CDS.218 or g.242144.CDS.2468 or g.242144.CDS.1591) or (g.242144.CDS.1090 or g.242144.CDS.2740 or g.242144.CDS.2575 or g.242144.CDS.2495 or g.242144.CDS.3729) or g.242144.CDS.2959 or (g.242144.CDS.1097 or g.242144.CDS.1999) or (g.242144.CDS.235 or g.242144.CDS.3238 or g.242144.CDS.1959 or g.242144.CDS.2579 or g.242144.CDS.2907 or g.242144.CDS.3700)

17. L-alanylglycine transport via ABC system
   L-alanylglycine [extracellular space] + ATP [cytosol] + H2O [cytosol] -> ADP [cytosol] + L-alanylglycine [cytosol] + H+ [cytosol] + phosphate [cytosol]
   Genes: (g.242144.CDS.2608 or g.242144.CDS.218 or g.242144.CDS.1591 or g.242144.CDS.2468 or g.242144.CDS.3522 or g.242144.CDS.2429 or g.242144.CDS.1300) or (g.242144.CDS.3729 or g.242144.CDS.2495 or g.242144.CDS.2575 or g.242144.CDS.2740 or g.242144.CDS.1090) or g.242144.CDS.2959 or (g.242144.CDS.1999 or g.242144.CDS.1097) or (g.242144.CDS.235 or g.242144.CDS.3238 or g.242144.CDS.1959 or g.242144.CDS.2579 or g.242144.CDS.2907 or g.242144.CDS.3700)

18. L-alanyl-L-histidine transport via ABC system
   L-alanyl-L-histidine [extracellular space] + ATP [cytosol] + H2O [cytosol] -> ADP [cytosol] + L-alanyl-L-histidine [cytosol] + H+ [cytosol] + phosphate [cytosol]
   Genes: (g.242144.CDS.1300 or g.242144.CDS.2429 or g.242144.CDS.3522 or g.242144.CDS.1591 or g.242144.CDS.2468 or g.242144.CDS.218 or g.242144.CDS.2608) or (g.242144.CDS.1090 or g.242144.CDS.3729 or g.242144.CDS.2495 or g.242144.CDS.2575 or g.242144.CDS.2740) or g.242144.CDS.2959 or (g.242144.CDS.1097 or g.242144.CDS.1999) or (g.242144.CDS.2579 or g.242144.CDS.1959 or g.242144.CDS.235 or g.242144.CDS.3238 or g.242144.CDS.3700 or g.242144.CDS.2907)

19. L-alanyl-L-leucine transport via ABC system
   L-alanyl-L-leucine [extracellular space] + ATP [cytosol] + H2O [cytosol] -> ADP [cytosol] + L-alanyl-L-leucine [cytosol] + H+ [cytosol] + phosphate [cytosol]
   Genes: (g.242144.CDS.2429 or g.242144.CDS.3522 or g.242144.CDS.1300 or g.242144.CDS.218 or g.242144.CDS.2468 or g.242144.CDS.1591 or g.242144.CDS.2608) or (g.242144.CDS.3729 or g.242144.CDS.2495 or g.242144.CDS.2740 or g.242144.CDS.2575 or g.242144.CDS.1090) or g.242144.CDS.2959 or (g.242144.CDS.1999 or g.242144.CDS.1097) or (g.242144.CDS.3700 or g.242144.CDS.2907 or g.242144.CDS.2579 or g.242144.CDS.235 or g.242144.CDS.3238 or g.242144.CDS.1959)

20. L-alanyl-L-threonine transport via ABC system
   L-alanyl-L-threonine [extracellular space] + ATP [cytosol] + H2O [cytosol] -> ADP [cytosol] + L-alanyl-L-threonine [cytosol] + H+ [cytosol] + phosphate [cytosol]
   Genes: (g.242144.CDS.3522 or g.242144.CDS.2429 or g.242144.CDS.1300 or g.242144.CDS.218 or g.242144.CDS.1591 or g.242144.CDS.2468 or g.242144.CDS.2608) or (g.242144.CDS.1090 or g.242144.CDS.2575 or g.242144.CDS.2740 or g.242144.CDS.3729 or g.242144.CDS.2495) or g.242144.CDS.2959 or (g.242144.CDS.1097 or g.242144.CDS.1999) or (g.242144.CDS.3700 or g.242144.CDS.2907 or g.242144.CDS.2579 or g.242144.CDS.1959 or g.242144.CDS.235 or g.242144.CDS.3238)

21. L-Alanine Reversible Transport via Proton Symport
   L-alanine [extracellular space] + H+ [extracellular space] <-> L-alanine [cytosol] + H+ [cytosol]

22. Allatoin transport in via proton symport
   Allantoin [extracellular space] + H+ [extracellular space] <-> Allantoin [cytosol] + H+ [cytosol]
   Genes: g.242144.CDS.2813

23. arbutin transport via PEP:Pyr PTS
   Arbutin [extracellular space] + Phosphoenolpyruvate [cytosol] -> Arbutin 6-phosphate [cytosol] + pyruvate [cytosol]
   Genes: g.242144.CDS.2899 and g.242144.CDS.1378 and g.242144.CDS.2899 and g.242144.CDS.1563 and g.242144.CDS.2899

24. L-arabinose transport via ABC system, EC 3.6.3.17
   L-arabinose [extracellular space] + ATP [cytosol] + H2O [cytosol] -> ADP [cytosol] + L-arabinose [cytosol] + H+ [cytosol] + phosphate [cytosol]
   Genes: g.242144.CDS.1265 or (unknown gene and g.242144.CDS.1497 and unknown gene)

25. L arginine transport in via proton symport
   L-argininium(1+) [extracellular space] + H+ [extracellular space] -> L-argininium(1+) [cytosol] + H+ [cytosol]

26. Y+Lat2 Utilized Transport
   L-argininium(1+) [extracellular space] + Ornithine [cytosol] <-> L-argininium(1+) [cytosol] + Ornithine [extracellular space]
   Genes: g.242144.CDS.1503 or g.242144.CDS.1705

27. arsenobetaine transport in via ABC system
   Arsenobetaine [extracellular space] + ATP [cytosol] + H2O [cytosol] -> ADP [cytosol] + Arsenobetaine [cytosol] + H+ [cytosol] + phosphate [cytosol]
   Genes: (g.242144.CDS.1399 or g.242144.CDS.1018) and (g.242144.CDS.1117 or g.242144.CDS.1884) and (g.242144.CDS.1509 or g.242144.CDS.3270 or g.242144.CDS.1957 or g.242144.CDS.1321)

28. arsenobetaine transport in via proton symport
   Arsenobetaine [extracellular space] + H+ [extracellular space] <-> Arsenobetaine [cytosol] + H+ [cytosol]
   Genes: g.242144.CDS.3177 or g.242144.CDS.2517 or g.242144.CDS.482 or g.242144.CDS.1764 or g.242144.CDS.2324

29. L-asparagine reversible transport via proton symport
   L-asparagine [extracellular space] + H+ [extracellular space] <-> L-asparagine [cytosol] + H+ [cytosol]

30. arsenite transport via diffusion
   arsenite [extracellular space] <-> arsenite [cytosol]
   Genes: g.242144.CDS.3168

31. Arsenate transport via permease
   arsenate [extracellular space] <-> arsenate [cytosol]
   Genes: g.242144.CDS.3168

32. L-aspartate reversible transport via proton symport
   L-aspartate(1-) [extracellular space] + H+ [extracellular space] <-> L-aspartate(1-) [cytosol] + H+ [cytosol]

33. Transport of (R)-3-hydroxybutanoate [extraorganism-cytosol](passive)
   (R)-3-hydroxybutyrate [extracellular space] <-> (R)-3-hydroxybutyrate [cytosol]
   Genes: g.242144.CDS.2476

34. Biotin transport via ABC system
   ATP [cytosol] + Biotin [extracellular space] + H2O [cytosol] -> ADP [cytosol] + Biotin [cytosol] + H+ [cytosol] + phosphate [cytosol]
   Genes: g.242144.CDS.1753

35. butanesulfonate transport via ABC system
   ATP [cytosol] + butanesulfonate [extracellular space] + H2O [cytosol] -> ADP [cytosol] + butanesulfonate [cytosol] + H+ [cytosol] + phosphate [cytosol]
   Genes: g.242144.CDS.2565 and g.242144.CDS.2475 and g.242144.CDS.2838

36. Butyrate transport via proton symport
   butyrate [extracellular space] + H+ [extracellular space] -> butyrate [cytosol] + H+ [cytosol]
   Genes: g.242144.CDS.1799

37. Calcium transport via proton antiport, irreversible
   calcium(2+) [extracellular space] + H+ [cytosol] -> calcium(2+) [cytosol] + H+ [extracellular space]
   Genes: g.242144.CDS.1118

38. Cob(1)alamin transport via ABC system, EC 3.6.3.33
   ATP [cytosol] + Cob(I)alamin [extracellular space] + H2O [cytosol] -> ADP [cytosol] + Cob(I)alamin [cytosol] + H+ [cytosol] + phosphate [cytosol]
   Genes: unknown gene and g.242144.CDS.1302 and unknown genes

39. Cob(II)alamin transport via ABC system
   ATP [cytosol] + Cob(II)alamin [extracellular space] + H2O [cytosol] -> ADP [cytosol] + Cob(II)alamin [cytosol] + H+ [cytosol] + phosphate [cytosol]
   Genes: unknown gene and g.242144.CDS.1302 and unknown gene

40. cadmium transport out via ABC system, EC 3.6.3.3, 3.6.3.46
   ATP [cytosol] + Cadmium [cytosol] + H2O [cytosol] -> ADP [cytosol] + Cadmium [extracellular space] + H+ [cytosol] + phosphate [cytosol]
   Genes: g.242144.CDS.2842 or g.242144.CDS.1293 or g.242144.CDS.2040

41. cadmium transport out via antiport, reversible
   Cadmium [cytosol] + H+ [extracellular space] + potassium [extracellular space] <-> Cadmium [extracellular space] + H+ [cytosol] + potassium [cytosol]
   Genes: g.242144.CDS.282

42. potassium transport via uniport reversible (facilitated diffusion)
   potassium [extracellular space] <-> potassium [cytosol]
   Genes: g.242144.CDS.3459

43. potassium proton antiporter irreversible
   H+ [extracellular space] + potassium [cytosol] -> H+ [cytosol] + potassium [extracellular space]
   Genes: (g.242144.CDS.1266 or g.242144.CDS.998 or g.242144.CDS.1317) or g.242144.CDS.923

44. Zinc transport out via antiport
   H+ [extracellular space] + potassium [extracellular space] + Zinc [cytosol] <-> H+ [cytosol] + potassium [cytosol] + Zinc [extracellular space]
   Genes: g.242144.CDS.282

45. zinc transport via ABC system, EC 3.6.3.5
   ATP [cytosol] + H2O [cytosol] + Zinc [extracellular space] -> ADP [cytosol] + H+ [cytosol] + phosphate [cytosol] + Zinc [cytosol]
   Genes: g.242144.CDS.2385 and (g.242144.CDS.3098 or g.242144.CDS.2682) and (g.242144.CDS.2013 or g.242144.CDS.1681)

46. cellobiose transport via PEPPyr PTS
   cellobiose [extracellular space] + Phosphoenolpyruvate [cytosol] -> 6-Phospho-beta-D-glucosyl-(1,4)-D-glucose [cytosol] + pyruvate [cytosol]
   Genes: ((g.242144.CDS.1597 or g.242144.CDS.2973 or g.242144.CDS.3490) and (g.242144.CDS.1099 or g.242144.CDS.3332 or g.242144.CDS.2043)) or (g.242144.CDS.2640 or g.242144.CDS.3143 or g.242144.CDS.1782)

47. L-cysteinylglycine transport via ABC system
   ATP [cytosol] + L-cysteinylglycine [extracellular space] + H2O [cytosol] -> ADP [cytosol] + L-cysteinylglycine [cytosol] + H+ [cytosol] + phosphate [cytosol]
   Genes: (g.242144.CDS.218 or g.242144.CDS.1591 or g.242144.CDS.2468 or g.242144.CDS.2608 or g.242144.CDS.2429 or g.242144.CDS.3522 or g.242144.CDS.1300) or (g.242144.CDS.1090 or g.242144.CDS.2575 or g.242144.CDS.2740 or g.242144.CDS.2495 or g.242144.CDS.3729) or g.242144.CDS.2959 or (g.242144.CDS.1999 or g.242144.CDS.1097) or (g.242144.CDS.235 or g.242144.CDS.3238 or g.242144.CDS.1959 or g.242144.CDS.2579 or g.242144.CDS.2907 or g.242144.CDS.3700)

48. choline transport via proton symport, reversible
   Choline [extracellular space] + H+ [extracellular space] <-> Choline [cytosol] + H+ [cytosol]
   Genes: g.242144.CDS.2479 or g.242144.CDS.2548

49. CO2 Transporter via Diffusion
   CO2 [extracellular space] <-> CO2 [cytosol]
   Genes: unknown gene

50. cobalt transport in/out via permease (no H+)
   Co2+ [cytosol] <-> Co2+ [extracellular space]
   Genes: g.242144.CDS.1769

51. cytosine transport in via proton symport
   cytosine [extracellular space] + H+ [extracellular space] -> cytosine [cytosol] + H+ [cytosol]
   Genes: (g.242144.CDS.3620 and unknown gene) or g.242144.CDS.2813

52. Crotono-betaine ABC transport
   ATP [cytosol] + crotonobetaine [extracellular space] + H2O [cytosol] -> ADP [cytosol] + crotonobetaine [cytosol] + H+ [cytosol] + phosphate [cytosol]
   Genes: (g.242144.CDS.1509 or g.242144.CDS.3270 or g.242144.CDS.1321 or g.242144.CDS.1957) and (g.242144.CDS.1884 or g.242144.CDS.1117) and (g.242144.CDS.1018 or g.242144.CDS.1399)

53. L-cysteine reversible transport via proton symport
   L-cysteine [extracellular space] + H+ [extracellular space] <-> L-cysteine [cytosol] + H+ [cytosol]

54. Cytidine Transport in via Proton Symport, Reversible
   Cytidine [extracellular space] + H+ [extracellular space] <-> Cytidine [cytosol] + H+ [cytosol]
   Genes: g.242144.CDS.1756

55. deoxyadenosine transport in via proton symport reversible
   2-deoxyadenosine [extracellular space] + H+ [extracellular space] <-> 2-deoxyadenosine [cytosol] + H+ [cytosol]
   Genes: g.242144.CDS.1756 and unknown gene

56. deoxycytidine transport in via proton symport reversible
   Deoxycytidine [extracellular space] + H+ [extracellular space] <-> Deoxycytidine [cytosol] + H+ [cytosol]
   Genes: g.242144.CDS.1756

57. deoxyguanosine transport in via proton symport
   Deoxyguanosine [extracellular space] + H+ [extracellular space] -> Deoxyguanosine [cytosol] + H+ [cytosol]
   Genes: g.242144.CDS.1756

58. deoxyinosine transport in via proton symport
   Deoxyinosine [extracellular space] + H+ [extracellular space] -> Deoxyinosine [cytosol] + H+ [cytosol]
   Genes: g.242144.CDS.1756

59. Deoxyribose transport via ABC system
   ATP [cytosol] + 2-deoxy-D-ribose [extracellular space] + H2O [cytosol] -> ADP [cytosol] + 2-deoxy-D-ribose [cytosol] + H+ [cytosol] + phosphate [cytosol]
   Genes: unknown gene and g.242144.CDS.3259 and unknown gene and g.242144.CDS.3179

60. deoxyuridine transport in via proton symport
   Deoxyuridine [extracellular space] + H+ [extracellular space] -> Deoxyuridine [cytosol] + H+ [cytosol]
   Genes: g.242144.CDS.1756

61. ethanesulfonate transport via ABC system
   ATP [cytosol] + ethanesulfonate [extracellular space] + H2O [cytosol] -> ADP [cytosol] + ethanesulfonate [cytosol] + H+ [cytosol] + phosphate [cytosol]
   Genes: g.242144.CDS.2475 and g.242144.CDS.2565 and g.242144.CDS.2838

62. iron (II) transport via ABC system
   ATP [cytosol] + Fe2+ [extracellular space] + H2O [cytosol] -> ADP [cytosol] + Fe2+ [cytosol] + H+ [cytosol] + phosphate [cytosol]

63. Fe2 NAD oxidoreductase
   2 Fe2+ + H+ + NAD+ <-> 2 Fe3+ + NADH  (cytosol)
   Genes: g.242144.CDS.276

64. iron (III) transport via ABC system, EC 3.6.3.30
   ATP [cytosol] + Fe3+ [extracellular space] + H2O [cytosol] -> ADP [cytosol] + Fe3+ [cytosol] + H+ [cytosol] + phosphate [cytosol]
   Genes: unknown gene

65. Ferrichrome transport via ABC module
   ATP [cytosol] + Ferrichrome [extracellular space] + H2O [cytosol] -> ADP [cytosol] + Ferrichrome [cytosol] + H+ [cytosol] + phosphate [cytosol]
   Genes: g.242144.CDS.3666 and unknown genes

66. D-fructose transport via PEP:Pyr PTS
   D-Fructose [extracellular space] + Phosphoenolpyruvate [cytosol] -> D-Fructose 1-phosphate [cytosol] + pyruvate [cytosol]
   Genes: g.242144.CDS.2361 and g.242144.CDS.2361 and g.242144.CDS.1563 and g.242144.CDS.1378 and g.242144.CDS.2361

67. fumarate reversible transport via symport
   Fumarate [extracellular space] + H+ [extracellular space] <-> Fumarate [cytosol] + H+ [cytosol]
   Genes: g.242144.CDS.1392 or g.242144.CDS.1873

68. Galactitol transport via PEP:Pyr PTS
   galactitol [extracellular space] + Phosphoenolpyruvate [cytosol] -> Galactitol 1-phosphate [cytosol] + pyruvate [cytosol]
   Genes: g.242144.CDS.1378 and (g.242144.CDS.1460 or g.242144.CDS.2312) and g.242144.CDS.1563 and (g.242144.CDS.1902 or g.242144.CDS.2491) and (g.242144.CDS.2280 or g.242144.CDS.1067)

69. D-glucosamine transport via PEP:Pyr PTS
   D-Glucosamine [extracellular space] + Phosphoenolpyruvate [cytosol] -> D-Glucosamine 6-phosphate [cytosol] + pyruvate [cytosol]
   Genes: g.242144.CDS.1378 and g.242144.CDS.1563

70. gbbtn[c] ABC transport
   ATP [cytosol] + gamma-butyrobetaine [extracellular space] + H2O [cytosol] -> ADP [cytosol] + gamma-butyrobetaine [cytosol] + H+ [cytosol] + phosphate [cytosol]
   Genes: (g.242144.CDS.1399 or g.242144.CDS.1018) and (g.242144.CDS.1117 or g.242144.CDS.1884) and (g.242144.CDS.1321 or g.242144.CDS.3270 or g.242144.CDS.1957 or g.242144.CDS.1509)

71. Glycoaldehydye reversible transport
   glycolaldehyde [extracellular space] <-> glycolaldehyde [cytosol]

72. D-gluconate transport via proton symport, reversible
   D-gluconate [extracellular space] + H+ [extracellular space] <-> D-gluconate [cytosol] + H+ [cytosol]
   Genes: g.242144.CDS.3659

73. D-glucose transport via ABC system, EC 3.6.3.17
   ATP [cytosol] + D-glucose [extracellular space] + H2O [cytosol] -> ADP [cytosol] + D-glucose [cytosol] + H+ [cytosol] + phosphate [cytosol]
   Genes: g.242144.CDS.1265

74. D-glucose transport via PEP:Pyr PTS
   D-glucose [extracellular space] + Phosphoenolpyruvate [cytosol] -> D-Glucose 6-phosphate [cytosol] + pyruvate [cytosol]
   Genes: (g.242144.CDS.3114 and g.242144.CDS.3114 and g.242144.CDS.3114) or (g.242144.CDS.3114 and g.242144.CDS.3114 and g.242144.CDS.1378 and g.242144.CDS.3114 and g.242144.CDS.1563)

75. L-glutamine transport via ABC system, EC 3.6.3.21
   ATP [cytosol] + L-glutamine [extracellular space] + H2O [cytosol] -> ADP [cytosol] + L-glutamine [cytosol] + H+ [cytosol] + phosphate [cytosol]
   Genes: g.242144.CDS.1120 and g.242144.CDS.1990 and g.242144.CDS.1619

76. L-glutamine reversible transport via proton symport
   L-glutamine [extracellular space] + H+ [extracellular space] <-> L-glutamine [cytosol] + H+ [cytosol]

77. L-glutamate transport via proton symport, reversible
   L-glutamate(1-) [extracellular space] + H+ [extracellular space] <-> L-glutamate(1-) [cytosol] + H+ [cytosol]
   Genes: g.242144.CDS.3447

78. Glycyl-L-asparagine transport via ABC system
   ATP [cytosol] + Glycyl-L-asparagine [extracellular space] + H2O [cytosol] -> ADP [cytosol] + Glycyl-L-asparagine [cytosol] + H+ [cytosol] + phosphate [cytosol]
   Genes: (g.242144.CDS.2468 or g.242144.CDS.1591 or g.242144.CDS.218 or g.242144.CDS.2608 or g.242144.CDS.1300 or g.242144.CDS.3522 or g.242144.CDS.2429) or (g.242144.CDS.2575 or g.242144.CDS.2740 or g.242144.CDS.2495 or g.242144.CDS.3729 or g.242144.CDS.1090) or g.242144.CDS.2959 or (g.242144.CDS.1097 or g.242144.CDS.1999) or (g.242144.CDS.2907 or g.242144.CDS.3700 or g.242144.CDS.1959 or g.242144.CDS.3238 or g.242144.CDS.235 or g.242144.CDS.2579)

79. Glycyl-L-aspartate transport via ABC system
   ATP [cytosol] + Glycyl-L-aspartate [extracellular space] + H2O [cytosol] -> ADP [cytosol] + Glycyl-L-aspartate [cytosol] + H+ [cytosol] + phosphate [cytosol]
   Genes: (g.242144.CDS.2429 or g.242144.CDS.3522 or g.242144.CDS.1300 or g.242144.CDS.218 or g.242144.CDS.2468 or g.242144.CDS.1591 or g.242144.CDS.2608) or (g.242144.CDS.2575 or g.242144.CDS.2740 or g.242144.CDS.3729 or g.242144.CDS.2495 or g.242144.CDS.1090) or g.242144.CDS.2959 or (g.242144.CDS.1097 or g.242144.CDS.1999) or (g.242144.CDS.235 or g.242144.CDS.3238 or g.242144.CDS.1959 or g.242144.CDS.2579 or g.242144.CDS.2907 or g.242144.CDS.3700)

80. Glycine betaine transport via ABC system
   ATP [cytosol] + glycine betaine [extracellular space] + H2O [cytosol] -> ADP [cytosol] + glycine betaine [cytosol] + H+ [cytosol] + phosphate [cytosol]
   Genes: ((g.242144.CDS.3270 or g.242144.CDS.1321 or g.242144.CDS.1957 or g.242144.CDS.1509) and (g.242144.CDS.1018 or g.242144.CDS.1399) and (g.242144.CDS.1117 or g.242144.CDS.1884)) or g.242144.CDS.45 or g.242144.CDS.762 or (g.242144.CDS.1884 or g.242144.CDS.1117)

81. Glycine betaine transport via proton symport, reversible
   glycine betaine [extracellular space] + H+ [extracellular space] <-> glycine betaine [cytosol] + H+ [cytosol]
   Genes: g.242144.CDS.3177 or g.242144.CDS.482 or g.242144.CDS.2324 or g.242144.CDS.1764 or g.242144.CDS.2517

82. sn-Glycerol 3-phosphate transport via ABC system, EC 3.6.3.20
   ATP [cytosol] + Glycerol 3-phosphate [extracellular space] + H2O [cytosol] -> ADP [cytosol] + Glycerol 3-phosphate [cytosol] + H+ [cytosol] + phosphate [cytosol]
   Genes: g.242144.CDS.2720

83. glycerol-3-phosphate transport in via proton symport
   Glycerol 3-phosphate [extracellular space] + H+ [extracellular space] <-> Glycerol 3-phosphate [cytosol] + H+ [cytosol]
   Genes: g.242144.CDS.3313

84. glycolate transport via proton symport, reversible
   glycolate [extracellular space] + H+ [extracellular space] <-> glycolate [cytosol] + H+ [cytosol]

85. Gly-Cys ABC transporter
   ATP [cytosol] + Gly-Cys [extracellular space] + H2O [cytosol] -> ADP [cytosol] + Gly-Cys [cytosol] + H+ [cytosol] + phosphate [cytosol]
   Genes: (g.242144.CDS.3522 or g.242144.CDS.2429 or g.242144.CDS.1300 or g.242144.CDS.218 or g.242144.CDS.1591 or g.242144.CDS.2468 or g.242144.CDS.2608) or (g.242144.CDS.1090 or g.242144.CDS.2575 or g.242144.CDS.2740 or g.242144.CDS.3729 or g.242144.CDS.2495) or g.242144.CDS.2959 or (g.242144.CDS.1097 or g.242144.CDS.1999) or (g.242144.CDS.1959 or g.242144.CDS.235 or g.242144.CDS.3238 or g.242144.CDS.2579 or g.242144.CDS.2907 or g.242144.CDS.3700)

86. Glycerol Transport via Channel
   Glycerol [cytosol] <-> Glycerol [extracellular space]
   Genes: g.242144.CDS.1993 or g.242144.CDS.1393

87. Glycyl-L-glutamine transport via ABC system
   ATP [cytosol] + Glycyl-L-glutamine [extracellular space] + H2O [cytosol] -> ADP [cytosol] + Glycyl-L-glutamine [cytosol] + H+ [cytosol] + phosphate [cytosol]
   Genes: (g.242144.CDS.2608 or g.242144.CDS.218 or g.242144.CDS.1591 or g.242144.CDS.2468 or g.242144.CDS.3522 or g.242144.CDS.2429 or g.242144.CDS.1300) or (g.242144.CDS.1090 or g.242144.CDS.2575 or g.242144.CDS.2740 or g.242144.CDS.2495 or g.242144.CDS.3729) or g.242144.CDS.2959 or (g.242144.CDS.1999 or g.242144.CDS.1097) or (g.242144.CDS.2907 or g.242144.CDS.3700 or g.242144.CDS.235 or g.242144.CDS.3238 or g.242144.CDS.1959 or g.242144.CDS.2579)

Subsystem: Transport, extracellular